Cardiolipin Biosynthesis CL(i-15:0/i-19:0/20:0/20:0) (PW613070)

Organism: Bos taurus
Category: Metabolic
Propagated by homology from PW496020

Reactions among these elements
1. Dihydroxyacetone phosphate + NADH => Glycerol 3-phosphate + NAD; catalysed by Glycerol-3-phosphate dehydrogenase [NAD(+)], cytoplasmic (GPD1)
2. Isopentadecanoyl-CoA + Glycerol 3-phosphate => Coenzyme A + LysoPA(i-15:0/0:0); catalysed by Glycerol-3-phosphate acyltransferase

Proteins
Glycerol-3-phosphate dehydrogenase [NAD(+)], cytoplasmic (GPD1, Q5EA88); Glycerol-3-phosphate dehydrogenase [NAD(+)], cytoplasmic (GPD1, Q2HJE6); Phosphatidate cytidylyltransferase 2 (CDS2, A0JNC1); CDP-diacylglycerol--glycerol-3-phosphate 3-phosphatidyltransferase, mitochondrial (PGS1, Q2KJ28); Glycerol-3-phosphate acyltransferase; 1-Acyl-sn-glycerol-3-phosphate acyltransferase epsilon; Phosphatidylglycerophosphatase and protein-tyrosine phosphatase 1; Cardiolipin synthase

Genes in the diagram
GPAM, AGPAT4, PTPMT1, CRLS1

Metabolites
CDP-DG(20:0/20:0); CDP-DG(i-15:0/i-19:0); Coenzyme A; Cytidine monophosphate; Cytidine triphosphate; Dihydroxyacetone phosphate; Glycerol 3-phosphate; Hydrogen Ion; Isononadecanoyl-CoA; Isopentadecanoyl-CoA; LysoPA(i-15:0/0:0); NAD; NADH; PG(16:0/16:0); Phosphate; Pyrophosphate; Water

Summary
Cardiolipin (CL) is an important component of the inner mitochondrial membrane where it constitutes about 20% of the total lipid composition. It is essential for the optimal function of numerous enzymes that are involved in mitochondrial energy metabolism (Wikipedia). Cardiolipin biosynthesis occurs mainly in the mitochondria, but there also exists an alternative synthesis route for CDP-diacylglycerol that takes place in the endoplasmic reticulum. This second route may supplement this pathway. All membrane-localized enzymes are coloured dark green in the image. First, dihydroxyacetone phosphate (or glycerone phosphate) from glycolysis is used by the cytosolic enzyme glycerol-3-phosphate dehydrogenase [NAD(+)] to synthesize sn-glycerol 3-phosphate. Second, the mitochondrial outer membrane enzyme glycerol-3-phosphate acyltransferase esterifies an acyl-group to the sn-1 position of sn-glycerol 3-phosphate to form 1-acyl-sn-glycerol 3-phosphate (lysophosphatidic acid or LPA). Third, the enzyme 1-acyl-sn-glycerol-3-phosphate acyltransferase converts LPA into phosphatidic acid (PA or 1,2-diacyl-sn-glycerol 3-phosphate) by esterifying an acyl-group to the sn-2 position of the glycerol backbone. PA is then transferred to the inner mitochondrial membrane to continue cardiolipin synthesis. Fourth, magnesium-dependent phosphatidate cytidylyltransferase catalyzes the conversion of PA into CDP-diacylglycerol. Fifth, CDP-diacylglycerol--glycerol-3-phosphate 3-phosphatidyltransferase synthesizes phosphatidylglycerophosphate (PGP). Sixth, phosphatidylglycerophosphatase and protein-tyrosine phosphatase dephosphorylates PGP to form phosphatidylglycerol (PG). Last, cardiolipin synthase catalyzes the synthesis of cardiolipin by transferring a phosphatidyl group from a second CDP-diacylglycerol to PG. It requires a divalent metal cation cofactor.